De Novo Triacylglycerol Biosynthesis TG(i-21:0/22:0/i-20:0) (SMP0148319)

Organism: Mus musculus
Category: Metabolite Pathway / Metabolic

Summary:
A triglyceride (TG, triacylglycerol, TAG, or triacylglyceride) is an ester derived from glycerol and three fatty acids. Triglycerides are the main constituents of body fat in humans and other animals, as well as vegetable fat. They are also present in the blood to enable the bidirectional transference of adipose fat and blood glucose from the liver, and are a major component of human skin oils. (Wikipedia) De novo biosynthesis of triglycerides is also known as the phosphatidic acid pathway, and it is mainly associated with the liver and adipose tissue. All membrane-localized enzymes are coloured dark green in the image. First, dihydroxyacetone phosphate (or glycerone phosphate) from glycolysis is used by the cytosolic enzyme glycerol-3-phosphate dehydrogenase [NAD(+)] to synthesize sn-glycerol 3-phosphate. Second, the mitochondrial outer membrane enzyme glycerol-3-phosphate acyltransferase esterifies an acyl-group to the sn-1 position of sn-glycerol 3-phosphate to form 1-acyl-sn-glycerol 3-phosphate (lysophosphatidic acid or LPA). The next three steps are localized to the endoplasmic reticulum membrane. The enzyme 1-acyl-sn-glycerol-3-phosphate acyltransferase converts LPA into phosphatidic acid (1,2-diacyl-sn-glycerol 3-phosphate) by esterifying an acyl-group to the sn-2 position of the glycerol backbone. Next, magnesium-dependent phosphatidate phosphatase catalyzes the conversion of phosphatidic acid into diacylglycerol. Last, the enzyme diacylglycerol O-acyltransferase synthesizes triacylglycerol from diacylglycerol and a fatty acyl-CoA.

Proteins:
Glycerol-3-phosphate dehydrogenase [NAD(+)], cytoplasmic (Gpd1, P13707)

Metabolites:
Coenzyme A; DG(i-21:0/22:0/0:0); Dihydroxyacetone phosphate; Docosanoyl-CoA; Glycerol 3-phosphate; Hydrogen Ion; Isoeicosanoyl-CoA; Isoheneicosanoyl-CoA; LysoPA(i-21:0/0:0); NAD; NADH; PA(i-21:0/22:0); Phosphate; TG(i-21:0/22:0/i-20:0); Water

Reactions among these elements:
1. Dihydroxyacetone phosphate + NADH => Glycerol 3-phosphate + NAD; catalysed by Glycerol-3-phosphate dehydrogenase [NAD(+)], cytoplasmic (Gpd1)
2. Isoheneicosanoyl-CoA + Glycerol 3-phosphate => Coenzyme A + LysoPA(i-21:0/0:0); catalysed by Glycerol-3-phosphate acyltransferase (Gpam)
3. LysoPA(i-21:0/0:0) + Docosanoyl-CoA => Coenzyme A + PA(i-21:0/22:0); catalysed by 1-Acyl-sn-glycerol-3-phosphate acyltransferase
4. PA(i-21:0/22:0) + Water => DG(i-21:0/22:0/0:0) + Phosphate; catalysed by Phosphatidate phosphatase
5. DG(i-21:0/22:0/0:0) + Isoeicosanoyl-CoA => TG(i-21:0/22:0/i-20:0) + Coenzyme A; catalysed by Diacylglycerol O-acyltransferase

References:
PMID 3027100, PMID 3755721, PMID 3015943, PMID 1721057, PMID 16682971, PMID 16141072, PMID 9299423, PMID 14656967, PMID 15367102, PMID 11792863, PMID 11138012, PMID 9789033